One subsystem of SRR9274592.asm1 (Gibbons-Lab/2021_microbiome_course_data), a genome-scale metabolic model of an organism or community that the file does not name: 9 reactions and 4 genes.
The model file names no subsystems; reactions are grouped by the subsystem or pathway that their identifiers have in BiGG, VMH, KEGG or MetaCyc, so a group may be only a fragment of its pathway.

1. L-aminoadipate-semialdehyde dehydrogenase (NADH), EC 1.2.1.31
   L 2 Aminoadipate 6 semialdehyde + H2O + NAD+ -> L 2 Aminoadipate + 2 H+ + NADH  (cytosol)
   Rhea 12308, 12309; KEGG R03102; MetaNetX MNXR95158

2. 2 aminoadipate transaminase, EC 2.6.1.39
   2 Oxoadipate + L-Glutamate <-> L 2 Aminoadipate + 2-Oxoglutarate  (cytosol)
   Genes: k141_60_82
   Rhea 12601, 12602; KEGG R01939; MetaNetX MNXR95160

3. 5-aminopentanoate:2-oxoglutarate aminotransferase, EC 2.6.1.48
   5-Aminopentanoate + 2-Oxoglutarate <-> L-Glutamate + 5-Oxopentanoate  (cytosol)
   Genes: k141_60_39
   Rhea 10212, 10213; KEGG R02274; MetaNetX MNXR95904

4. Glutarate-semialdehyde:NAD+ oxidoreductase, EC 1.2.1.20
   H2O + NAD+ + 5-Oxopentanoate <-> Glutarate + 2 H+ + NADH  (cytosol)
   Rhea 12064, 12065; KEGG R02401; MetaNetX MNXR102248

5. Glutaryl-CoA synthetase, EC 6.2.1.6
   ATP + CoA + Glutarate -> ADP + Glutaryl-CoA mitochondria + Phosphate  (cytosol)
   Genes: k141_148_53
   Rhea 14169, 14170; KEGG R02402; MetaNetX MNXR100212

6. Glutaryl CoAdihydrolipoamide S succinyltransferase, EC 2.3.1.61
   S-Glutaryldihydrolipoamide + CoA <-> Dihydrolipoamide + Glutaryl-CoA mitochondria  (cytosol)
   Genes: k141_85_29
   MetaNetX MNXR100213

7. Cadaverine aminotranferase
   1,5-Diaminopentane + 2-Oxoglutarate -> L-Glutamate + H2O + H+ + Piperideine  (cytosol)
   MetaNetX MNXR97139

8. Piperideine dehydrogenase, EC 1.5.1
   2 H2O + NAD+ + Piperideine -> 5-Aminopentanoate + H+ + NADH  (cytosol)
   MetaNetX MNXR103138

9. 2 Oxoadipatelipoamde 2 oxidoreductase decarboxylating and acceptor succinylating, EC 1.2.4.2
   2 Oxoadipate + H+ + Lipoamide -> S-Glutaryldihydrolipoamide + CO2  (cytosol)
   Genes: k141_85_29
   MetaNetX MNXR102246

Subsystem: Lysine metabolism